Alternate Carbon Metabolism in Bhargavaea cecembensis B C2
Subsystem of EMBL GEMs Bhargavaea cecembensis B C2, a genome-scale metabolic model of Bhargavaea cecembensis B C2. It holds 70 reactions and 53 genes.
The model file names no subsystems; reactions are grouped by the subsystem or pathway that their identifiers have in BiGG, VMH, KEGG or MetaCyc, so a group may be only a fragment of its pathway.

reaction | equation | compartment | EC | gene rule | PMID
3HCINNMH: 3-hydroxycinnamate hydroxylase | 3-hydroxycinnamic acid + H+ + Nicotinamide adenine dinucleotide - reduced + O2 => 2,3-dihydroxicinnamic acid + H2O + Nicotinamide adenine dinucleotide | cytosol | 1.14.13.127 | - | -
DHCINDO: 2,3-dihydroxycinnamate 1,2-dioxygenase | 2,3-dihydroxicinnamic acid + O2 => H+ + 2-hydroxy-6-ketononatrienedioate | cytosol | 1.13.11.16 | - | -
HKNTDH: 2-hydroxy-6-ketononotrienedioate hydrolase | H2O + 2-hydroxy-6-ketononatrienedioate => Fumarate + H+ + 2-Oxopent-4-enoate | cytosol | 3.7.1.14 | - | -
OP4ENH: 2-oxopent-4-enoate hydratase | H2O + 2-Oxopent-4-enoate => 4-Hydroxy-2-oxopentanoate | cytosol | 4.2.1.80 | WP_040227290.1 | -
HOPNTAL: 4-hydroxy-2-oxopentanoate aldolase | 4-Hydroxy-2-oxopentanoate => Acetaldehyde + Pyruvate | cytosol | 4.1.3.39 | - | -
ALDD2x: Aldehyde dehydrogenase (acetaldehyde, NAD) | Acetaldehyde + H2O + Nicotinamide adenine dinucleotide => Acetate + 2 H+ + Nicotinamide adenine dinucleotide - reduced | cytosol | 1.2.1.5 | WP_040226132.1 or WP_040227011.1 or WP_040227444.1 or WP_040228751.1 or WP_052455676.1 or (WP_040227848.1 and WP_052455676.1) | -
ALDD2y: Aldehyde dehydrogenase (acetaldehyde, NADP) | Acetaldehyde + H2O + Nicotinamide adenine dinucleotide phosphate => Acetate + 2 H+ + Nicotinamide adenine dinucleotide phosphate - reduced | cytosol | 1.2.1.5 | WP_040228751.1 or WP_052455676.1 | -
MCITL2: Methylisocitrate lyase | Methylisocitrate <=> Pyruvate + Succinate | cytosol | 4.1.3.30 | - | -
OCOAT2r: 3-oxoacid CoA-transferase (Succinyl-CoA: 3-methylbutanoate) | Succinyl-CoA + 3-Methylbutanoic acid <=> Succinate + Isovaleryl-CoA | cytosol | - | WP_040229021.1 | -
VOR1b: 4-methyl-2-oxopentaoate dehydrogenase (ferredoxin) | 4-Methyl-2-oxopentanoate + Coenzyme A + Ferredoxin (oxidized form 4:2) <=> CO2 + H+ + Isovaleryl-CoA + Ferredoxin (reduced form 4:2) | cytosol | - | - | -
BUTAFDOR: Butyraldehyde:ferredoxin oxidoreductase | Butanal + H2O + Ferredoxin (oxidized form 4:2) <=> Butyrate (n-C4:0) + 3 H+ + Ferredoxin (reduced form 4:2) | cytosol | - | - | -
POR3b: Pyruvate synthase | 2-Oxobutanoate + Coenzyme A + Ferredoxin (oxidized form 4:2) <=> CO2 + H+ + Propanoyl-CoA + Ferredoxin (reduced form 4:2) | cytosol | - | - | -
MCITS: 2-methylcitrate synthase | H2O + Oxaloacetate + Propanoyl-CoA => 2-Methylcitrate + Coenzyme A + H+ | cytosol | 2.3.3.5 | - | -
MCITD: 2-methylcitrate dehydratase | 2-Methylcitrate => Cis-2-Methylaconitate + H2O | cytosol | 4.2.1.79 | - | -
MICITDr: 2-methylisocitrate dehydratase | Cis-2-Methylaconitate + H2O <=> Methylisocitrate | cytosol | 4.2.1.99 | WP_082194157.1 | -
PPCSCT: Propanoyl-CoA: succinate CoA-transferase | Propanoyl-CoA + Succinate => Propionate (n-C3:0) + Succinyl-CoA | cytosol | 2.8.3.1 | WP_040226288.1 | -
ACCOAL: Acetate-CoA ligase (ADP-forming) | ATP + Coenzyme A + Propionate (n-C3:0) => ADP + Phosphate + Propanoyl-CoA | cytosol | 6.2.1.13 | WP_040226860.1 | -
MMM: Methylmalonyl-CoA mutase | Succinyl-CoA => (S)-Methylmalonyl-CoA | cytosol | - | WP_040228663.1 | -
MMCD: Methylmalonyl-CoA decarboxylase | H+ + (S)-Methylmalonyl-CoA => CO2 + Propanoyl-CoA | cytosol | 4.1.1.9 | - | -
MME: Methylmalonyl-CoA epimerase | (R)-Methylmalonyl-CoA <=> (S)-Methylmalonyl-CoA | cytosol | 5.1.99.1 | WP_040228659.1 or WP_082194162.1 | -
MMM2: Methylmalonyl-CoA mutase | Succinyl-CoA => (R)-Methylmalonyl-CoA | cytosol | 5.4.99.2 | WP_040228663.1 or (WP_040228663.1 and WP_052455856.1) | -
5DGLCNR: 5-dehydro-D-gluconate reductase | 5-Dehydro-D-gluconate + H+ + Nicotinamide adenine dinucleotide phosphate - reduced <=> D-Gluconate + Nicotinamide adenine dinucleotide phosphate | cytosol | 1.1.1.69 | WP_040229212.1 | -
ACNML: N-Acetylneuraminate lyase | N-Acetylneuraminate => N-Acetyl-D-mannosamine + Pyruvate | cytosol | 4.1.3.3 | WP_040227159.1 | -
AMANK: N-acetyl-D-mannosamine kinase | N-Acetyl-D-mannosamine + ATP => N-Acetyl-D-mannosamine 6-phosphate + ADP + H+ | cytosol | 2.7.1.60 | WP_040224716.1 | -
AMANAPEr: N-acetylmannosamine 6-phosphate epimerase | N-Acetyl-D-mannosamine 6-phosphate <=> N-Acetyl-D-glucosamine 6-phosphate | cytosol | 5.1.3.9 | WP_040227158.1 | -
AGDC: N-acetylglucosamine-6-phosphate deacetylase | N-Acetyl-D-glucosamine 6-phosphate + H2O => Acetate + D-Glucosamine 6-phosphate | cytosol | 3.5.1.25 | WP_040227166.1 | -
G6PDA: Glucosamine-6-phosphate deaminase | D-Glucosamine 6-phosphate + H2O => D-Fructose 6-phosphate + Ammonium | cytosol | 3.5.99.6 | WP_040227748.1 | -
ALCD19: Alcohol dehydrogenase (glycerol) | D-Glyceraldehyde + H+ + Nicotinamide adenine dinucleotide - reduced <=> Glycerol + Nicotinamide adenine dinucleotide | cytosol | 1.1.1.72 | - | -
GLYK: Glycerol kinase | ATP + Glycerol => ADP + Glycerol 3-phosphate + H+ | cytosol | 2.7.1.30 | WP_040227184.1 | -
ALDD3y: Aldehyde dehydrogenase (propanal, NADP) | H2O + Nicotinamide adenine dinucleotide phosphate + Propanal => 2 H+ + Nicotinamide adenine dinucleotide phosphate - reduced + Propionate (n-C3:0) | cytosol | - | WP_040228751.1 | -
ALDD4: Aldehyde dehydrogenase (butanal, NAD) | Butanal + H2O + Nicotinamide adenine dinucleotide => Butyrate (n-C4:0) + 2 H+ + Nicotinamide adenine dinucleotide - reduced | cytosol | - | WP_040227011.1 | -
ALLTAMH: Allantoate amidohydrolase | Allantoate + 2 H+ + 2 H2O => CO2 + 2 Ammonium + (-)-Ureidoglycolate | cytosol | 3.5.3.9 | WP_040226967.1 | -
ARABDI: L-fucose isomerase | D Arabinose <=> D-Ribulose | cytosol | 5.3.1.3 | WP_040228215.1 | -
ARGDr: Arginine deiminase | L-Arginine + H2O => L-Citrulline + Ammonium | cytosol | 3.5.3.6 | WP_040226060.1 | -
CDGUNPD: 3,5-cyclic-nucleotide phosphodiesterase | H2O + Cyclic diguanosine monophosphate => H+ + 5-Phosphoguanylyl(3->5)guanosine | cytosol | - | WP_040224766.1 or WP_040226907.1 or WP_040228469.1 or WP_052455600.1 or WP_082194121.1 | -
CYTDH: Cytidine hydrolase | Cytidine + H2O => Cytosine + D-Ribose | cytosol | 3.2.2.8 | WP_040227029.1 | -
RBK: Ribokinase | ATP + D-Ribose => ADP + H+ + Alpha-D-Ribose 5-phosphate | cytosol | 2.7.1.15 | WP_040225638.1 or WP_082194188.1 | -
PPM: Phosphopentomutase | Alpha-D-Ribose 1-phosphate <=> Alpha-D-Ribose 5-phosphate | cytosol | 5.4.2, 5.4.2.2, 5.4.2.7 | WP_040228254.1 | -
DRBK: Deoxyribokinase | ATP + Deoxyribose => 2-Deoxy-D-ribose 5-phosphate + ADP + H+ | cytosol | 2.7.1.15 | WP_082194188.1 | -
DRPA: Deoxyribose-phosphate aldolase | 2-Deoxy-D-ribose 5-phosphate => Acetaldehyde + Glyceraldehyde 3-phosphate | cytosol | 4.1.2.4 | WP_040228854.1 | -
TGBPA: Tagatose-bisphosphate aldolase | D-Tagatose 1,6-biphosphate <=> Dihydroxyacetone phosphate + Glyceraldehyde 3-phosphate | cytosol | 4.1.2.40 | - | -
PPM2: Phosphopentomutase 2 (deoxyribose) | 2-Deoxy-D-ribose 1-phosphate <=> 2-Deoxy-D-ribose 5-phosphate | cytosol | 5.4.2.7 | WP_040228254.1 | -
GALS3: A-galactosidase (melibiose) | H2O + Melibiose => D-Galactose + D-Glucose | cytosol | 3.2.1.22 | - | -
GALKr: Galactokinase | ATP + D-Galactose <=> ADP + Alpha-D-Galactose 1-phosphate + H+ | cytosol | 2.7.1.6 | WP_040227727.1 | -
XYLI2: Xylose isomerase | D-Glucose <=> D-Fructose | cytosol | 5.3.1.5 | WP_040226846.1 | -
HEX7: Hexokinase (D-fructose:ATP) | ATP + D-Fructose => ADP + D-Fructose 6-phosphate + H+ | cytosol | 2.7.1.4 | WP_040226471.1 or WP_040227178.1 | -
GLTPD: Galactitol-1-phosphate dehydrogenase | Galactitol 1-phosphate + Nicotinamide adenine dinucleotide <=> H+ + Nicotinamide adenine dinucleotide - reduced + D-Tagatose 6-phosphate | cytosol | 1.1.1.251, 1.1.1. | - | -
PFK_2: Phosphofructokinase | ATP + D-Tagatose 6-phosphate => ADP + H+ + D-Tagatose 1,6-biphosphate | cytosol | 2.7.1.56 | WP_040229150.1 | -
HPYRRx: Hydroxypyruvate reductase (NADH) | H+ + Hydroxypyruvate + Nicotinamide adenine dinucleotide - reduced => (R)-Glycerate + Nicotinamide adenine dinucleotide | cytosol | 1.1.1.81 | WP_040225010.1 or WP_040226767.1 | -
HPYRRy: Hydroxypyruvate reductase (NADPH) | H+ + Hydroxypyruvate + Nicotinamide adenine dinucleotide phosphate - reduced => (R)-Glycerate + Nicotinamide adenine dinucleotide phosphate | cytosol | 1.1.1.81 | WP_040226767.1 | -
INOSR: Ketoinositol reductase | Myo-Inositol + Nicotinamide adenine dinucleotide phosphate <=> H+ + Nicotinamide adenine dinucleotide phosphate - reduced + 2-Inosose | cytosol | - | WP_040227083.1 | -
LCADi: Lactaldehyde dehydrogenase | H2O + L-Lactaldehyde + Nicotinamide adenine dinucleotide => 2 H+ + L-Lactate + Nicotinamide adenine dinucleotide - reduced | cytosol | 1.2.1.22 | WP_040227011.1 or WP_040228751.1 or WP_052455676.1 | -
LCARS: Lacaldehyde reductase (S-propane-1,2-diol forming) | H+ + L-Lactaldehyde + Nicotinamide adenine dinucleotide - reduced <=> (S)-Propane-1,2-diol + Nicotinamide adenine dinucleotide | cytosol | 1.1.1.77 | WP_040224566.1 | -
MALDDH: Malate decarboxylating oxidoreductase (decarboxylating) | D-Malate + Nicotinamide adenine dinucleotide => CO2 + Nicotinamide adenine dinucleotide - reduced + Pyruvate | cytosol | 1.1.1.83 | WP_040226563.1 | -
MLTG5: Maltodextrin glucosidase (maltoheptaose) | H2O + Maltoheptaose => D-Glucose + Maltohexaose | cytosol | 3.2.1.20 | WP_052455800.1 | -
MLTG4: Maltodextrin glucosidase (maltohexaose) | H2O + Maltohexaose => D-Glucose + Maltopentaose | cytosol | 3.2.1.20 | WP_052455800.1 | -
MLTG3: Maltodextrin glucosidase (maltopentaose) | H2O + Maltopentaose => D-Glucose + Maltotetraose | cytosol | 3.2.1.74 | WP_052455800.1 | -
MLTG2: Maltodextrin glucosidase (maltotetraose) | H2O + Maltotetraose => D-Glucose + Maltotriose | cytosol | - | WP_052455800.1 | -
MLTG1: Maltodextrin glucosidase (maltotriose) | H2O + Maltotriose => D-Glucose + Maltose | cytosol | 3.2.1.20 | WP_052455800.1 | -
PGLYCP: Phosphoglycolate phosphatase | 2-Phosphoglycolate + H2O => Glycolate + Phosphate | cytosol | 3.1.3.18 | WP_040224711.1 | -
PGMT: Phosphoglucomutase | D-Glucose 1-phosphate <=> D-Glucose 6-phosphate | cytosol | 5.4.2.5 | WP_040225647.1 | -
SUCR: Sucrose hydrolyzing enzyme | H2O + Sucrose => D-Fructose + D-Glucose | cytosol | 3.2.1.48 | WP_052455800.1 or WP_082194211.1 | -
UDPG4E: UDPglucose 4-epimerase | UDPglucose <=> UDPgalactose | cytosol | 5.1.3.2 | WP_040227482.1 | -
URIH: Uridine hydrolase | H2O + Uridine => D-Ribose + Uracil | cytosol | 3.2.2.3 | WP_040227029.1 | -
XYLI1: Xylose isomerase | D-Xylose <=> D-Xylulose | cytosol | 5.3.1.5 | WP_040226846.1 | -
XYLK: Xylulokinase | ATP + D-Xylulose => ADP + H+ + D-Xylulose 5-phosphate | cytosol | 2.7.1.17 | WP_040226848.1 | -
GGGABADr: Gamma-glutamyl-gamma aminobutyric acid dehydrogenase | Gamma-glutamyl-gamma-butyraldehyde + H2O + Nicotinamide adenine dinucleotide phosphate <=> Gamma-glutamyl-gamma aminobutyric acid + 2 H+ + Nicotinamide adenine dinucleotide phosphate - reduced | cytosol | 1.2.1.- | WP_052455676.1 | -
GGGABAH: Gamma-glutamyl-gamma-aminobutyric acid hydrolase | Gamma-glutamyl-gamma aminobutyric acid + H2O => 4-Aminobutanoate + L-Glutamate | cytosol | 3.5.1.94 | WP_040226128.1 | -
GGPTRCS: Gamma glutamyl putrescine synthase | ATP + L-Glutamate + Putrescine => ADP + Gamma-glutamyl-putrescine + H+ + Phosphate | cytosol | 6.3.1.11 | - | -
GGPTRCO: Gamma glutamyl putrescine oxidase | Gamma-glutamyl-putrescine + H2O + O2 => Gamma-glutamyl-gamma-butyraldehyde + Hydrogen peroxide + Ammonium | cytosol | - | WP_040225292.1 | -

Genes: WP_040229212.1, WP_040226860.1, WP_040227159.1, WP_040227166.1, WP_040226132.1, WP_040227011.1, WP_040227444.1, WP_040228751.1, WP_052455676.1, WP_040227848.1, WP_040226967.1, WP_040227158.1, WP_040224716.1, WP_040228215.1, WP_040226060.1, WP_040224766.1, WP_040226907.1, WP_040228469.1, WP_052455600.1, WP_082194121.1, WP_040227029.1, WP_082194188.1, WP_040228854.1, WP_040227748.1, WP_040227727.1, WP_040226128.1, WP_040225292.1, WP_040227184.1, WP_040226471.1, WP_040227178.1, WP_040225010.1, WP_040226767.1, WP_040227083.1, WP_040224566.1, WP_040226563.1, WP_082194157.1, WP_052455800.1, WP_040228659.1, WP_082194162.1, WP_040228663.1, WP_052455856.1, WP_040229021.1, WP_040227290.1, WP_040229150.1, WP_040224711.1, WP_040225647.1, WP_040226288.1, WP_040228254.1, WP_040225638.1, WP_082194211.1, WP_040227482.1, WP_040226846.1, WP_040226848.1